N10-formyl-tetrahydrofolate biosynthesis in an organism or community that the file does not name
Subsystem of GCA_900637515.1 (dienerlab/2026_strain_course), a genome-scale metabolic model of an organism or community that the file does not name. It holds 15 reactions and 5 genes.

1. 5-Methyltetrahydrofolate:L-homocysteine S-methyltransferase (rxn00693_c0), EC 2.1.1.13
   Homocysteine + 5-Methyltetrahydrofolate -> L-Methionine + Tetrahydrofolate  (cytosol)
   Genes: LR134375_1_1927

2. 5,6,7,8-Tetrahydrofolate:NAD+ oxidoreductase (rxn00684_c0), EC 1.5.1.3
   NAD + Tetrahydrofolate <-> H+ + NADH + Dihydrofolate  (cytosol)
   Genes: LR134375_1_1436

3. 5,6,7,8-Tetrahydrofolate:NADP+ oxidoreductase (rxn00686_c0), EC 1.5.1.3
   NADP + Tetrahydrofolate <-> H+ + NADPH + Dihydrofolate  (cytosol)
   Genes: LR134375_1_1436

4. Dihydrofolate:NAD+ oxidoreductase (rxn01601_c0), EC 1.5.1.3
   NAD + Dihydrofolate <-> H+ + NADH + Folate  (cytosol)
   Genes: LR134375_1_1436

5. Dihydrofolate:NADP+ oxidoreductase (rxn01602_c0), EC 1.5.1.3
   H+ + NADPH + Folate -> NADP + Dihydrofolate  (cytosol)
   Genes: LR134375_1_1436

6. 5,6,7,8-tetrahydrofolate:NADP+ oxidoreductase (rxn12649_c0), EC 1.5.1.3
   2 H+ + 2 NADPH + Folate -> 2 NADP + Tetrahydrofolate  (cytosol)
   Genes: LR134375_1_1436

7. 5,10-Methylenetetrahydrofolate:glycine hydroxymethyltransferase (rxn00692_c0), EC 2.1.2.1
   H2O + Glycine + 5-10-Methylenetetrahydrofolate <-> L-Serine + Tetrahydrofolate  (cytosol)
   Genes: LR134375_1_766

8. 5,10-methylenetetrahydromethanopterin:glycine hydroxymethyltransferase (rxn15964_c0), EC 2.1.2.1
   L-Serine + H4MPT -> H2O + Glycine + 5,10-Methylenetetrahydromethanopterin  (cytosol)
   Genes: LR134375_1_766 Closed in the default model.

9. glycine synthase (rxn00908_c0), EC 1.8.1.4
   NAD + Glycine + Tetrahydrofolate -> CO2 + NH3 + NADH + 5-10-Methylenetetrahydrofolate  (cytosol)

10. 5,10-methylenetetrahydrofolate:NADP+ oxidoreductase (rxn00907_c0), EC 1.5.1.5
   NADP + 5-10-Methylenetetrahydrofolate <-> NADPH + 5-10-Methenyltetrahydrofolate  (cytosol)
   Genes: LR134375_1_1570

11. 5,10-Methenyltetrahydrofolate 5-hydrolase(decyclizing) (rxn01211_c0), EC 3.5.4.9
   H2O + 5-10-Methenyltetrahydrofolate <-> H+ + 10-Formyltetrahydrofolate  (cytosol)
   Genes: LR134375_1_1570

12. 5,10-Methylenetetrahydrofolate:dUMP C-methyltransferase (rxn01520_c0), EC 2.1.1.45
   5-10-Methylenetetrahydrofolate + dUMP -> Dihydrofolate + dTMP  (cytosol)
   Genes: LR134375_1_1437

13. TMDSf (rxn11007_c0), EC 2.1.1.45
   5-10-Methylenetetrahydrofolate + dUMP + FMNH2 <-> H+ + FMN + Tetrahydrofolate + dTMP  (cytosol)
   Genes: LR134375_1_1437

14. 5,6,7,8-Tetrahydrofolate:NAD+ oxidoreductase (rxn14120_c0), EC 1.5.1.3
   2 H+ + 2 NADH + Folate -> 2 NAD + Tetrahydrofolate  (cytosol)
   Genes: LR134375_1_1436

15. 5-methyltetrahydropteroyltri-L-glutamate:L-selenohomocysteine Se-methyltransferase (rxn16206_c0), EC 2.1.1.13
   5-Methyltetrahydropteroyltri-L-glutamate + Selenohomocysteine <-> Tetrahydropteroyltri-L-glutamate + Selenomethionine  (cytosol)
   Genes: LR134375_1_1927